One subsystem of output_pathwaytools_IAI1 (PaulineGHG/aucomana), a genome-scale metabolic model of an organism or community that the file does not name: 6 reactions and 4 genes.

reaction | equation | compartment | EC | gene rule | PMID
methionine aminotransferase, PLP-dependent | L-methionine + a 2-oxo carboxylate ⇌ 4-(methylsulfanyl)-2-oxobutanoate + a proteinogenic amino acid | cytosol | - | ECIAI1_0585 | -
RXN-12539 | 4-(methylsulfanyl)-2-oxobutanoate + hydroxyl radical → ethene + methanethiol + 2 CO2 | cytosol | - | - | -
RXN-14960 | a siderophore-bound Fe(II) + H+ → a siderophore + Fe2+ | cytosol | - | - | -
Fenton reaction | hydrogen peroxide + Fe2+ → hydroxyl radical + OH- + Fe3+ | cytosol | - | - | -
RXN-12541 | 2 dioxygen + 2 Fe2+ → 2 superoxide + 2 Fe3+ | cytosol | - | - | -
superoxide dismutase, Cu, Zn | 2 superoxide + 2 H+ → hydrogen peroxide + dioxygen | cytosol | - | (ECIAI1_4114) or (ECIAI1_1708) or (ECIAI1_1698) | -

Subsystem: ethylene biosynthesis III (microbes)